Pantothenate and CoA biosynthesis in an organism or community that the file does not name
Subsystem of XR_SR (itsamit/BovineGut), a genome-scale metabolic model of an organism or community that the file does not name. It holds 23 reactions and 20 genes.
The model file names no subsystems; reactions are grouped by the subsystem or pathway that their identifiers have in BiGG, VMH, KEGG or MetaCyc, so a group may be only a fragment of its pathway.

reaction | equation | compartment | EC | gene rule | PMID
2,3-Dihydroxy-3-methylbutanoate hydro-lyase | 2,3-Dihydroxy-isovalerate → 3-Methyl-2-oxobutanoate + H2O | c0sr | 4.2.1.9 | fig|6666666.1104745.peg.2449 | -
5 10 Methylenetetrahydrofolate 3 methyl 2 oxobutanoate hydroxymethyltransferase | H2O + 3-Methyl-2-oxobutanoate + 5-10-Methylenetetrahydrofolate ⇌ Tetrahydrofolate + 2-Dehydropantoate | c0sr | 2.1.2.11 | fig|6666666.1104745.peg.1618 or fig|6666666.1104745.peg.1963 | -
Pantoate NADP plus 2 oxidoreductase | Pantoate + NADP ⇌ 2-Dehydropantoate + NADPH + H+ | c0sr | 1.1.1.169 | fig|6666666.1104745.peg.1599 or fig|6666666.1104745.peg.1599 | -
ATP:pantothenate 4'-phosphotransferase | ATP + PAN ⇌ ADP + H+ + 4-phosphopantothenate | c0sr | 2.7.1.33 | fig|6666666.1104745.peg.1162 | -
4 Phosphopantothenate L cysteine ligase | CTP + L-Cysteine + 4-phosphopantothenate → (R)-4'-Phosphopantothenoyl-L-cysteine + PPi + CMP + 2 H+ | c0sr | 6.3.2.5 | fig|6666666.1104745.peg.630 | -
N-[(R)-4'-Phosphopantothenoyl]-L-cysteine carboxy-lyase | H+ + (R)-4'-Phosphopantothenoyl-L-cysteine → CO2 + Phosphopantetheine | c0sr | 4.1.1.36 | (fig|6666666.1104745.peg.630) and (fig|6666666.1104745.peg.630) | -
ATP:pantetheine-4'-phosphate adenylyltransferase | Phosphopantetheine + ATP ⇌ PPi + Dephospho-CoA | c0sr | 2.7.7.3 | fig|6666666.1104745.peg.1376 | -
ATP:dephospho-CoA 3'-phosphotransferase | Dephospho-CoA + ATP → ADP + CoA + H+ | c0sr | 2.7.1.24 | fig|6666666.1104745.peg.914 | -
4 Phosphopantothenate L cysteine ligase | ATP + L-Cysteine + 4-phosphopantothenate → PPi + AMP + 2 H+ + (R)-4'-Phosphopantothenoyl-L-cysteine | c0sr | 6.3.2.5, 6.3.2.51 | fig|6666666.1104745.peg.630 | -
CoA:apo-[acyl-carrier-protein] pantetheinephosphotransferase | apo-ACP + CoA → ACP + Adenosine 3-5-bisphosphate | c0sr | 2.7.8.-, 2.7.8.7 | unknown gene | -
ATP:pantothenate 4'-phosphotransferase | PAN + ATP ⇌ ADP + H+ + 4-phosphopantothenate | c0pr | 2.7.1.33 | fig|6666666.670881.peg.2570 or fig|6666666.670881.peg.312 | -
4 Phosphopantothenate L cysteine ligase | CTP + L-Cysteine + 4-phosphopantothenate → (R)-4'-Phosphopantothenoyl-L-cysteine + PPi + CMP + 2 H+ | c0pr | 6.3.2.5 | fig|6666666.670881.peg.2569 | -
N-[(R)-4'-Phosphopantothenoyl]-L-cysteine carboxy-lyase | H+ + (R)-4'-Phosphopantothenoyl-L-cysteine → CO2 + Phosphopantetheine | c0pr | 4.1.1.36 | fig|6666666.670881.peg.2569 and fig|6666666.670881.peg.2569 | -
ATP:pantetheine-4'-phosphate adenylyltransferase | Phosphopantetheine + ATP ⇌ PPi + Dephospho-CoA | c0pr | 2.7.7.3 | fig|6666666.670881.peg.2586 or fig|6666666.670881.peg.441 | -
ATP:dephospho-CoA 3'-phosphotransferase | Dephospho-CoA + ATP → ADP + CoA + H+ | c0pr | 2.7.1.24 | fig|6666666.670881.peg.241 | -
[Acyl-carrier-protein] 4'-pantetheine-phosphohydrolase | H2O + ACP ⇌ 2 H+ + Phosphopantetheine + apo-ACP | c0pr | 3.1.4.14 | - | -
CoA:apo-[acyl-carrier-protein] pantetheinephosphotransferase | apo-ACP + CoA ⇌ Adenosine 3-5-bisphosphate + ACP | c0pr | 2.7.8.-, 2.7.8.7 | fig|6666666.670881.peg.1590 | -
4 Phosphopantothenate L cysteine ligase | ATP + L-Cysteine + 4-phosphopantothenate → PPi + AMP + 2 H+ + (R)-4'-Phosphopantothenoyl-L-cysteine | c0pr | 6.3.2.5, 6.3.2.51 | fig|6666666.670881.peg.2569 | -
Pantoate NADP plus 2 oxidoreductase | Pantoate + NADP ⇌ 2-Dehydropantoate + NADPH + H+ | c0pr | 1.1.1.169 | fig|6666666.670881.peg.1209 or fig|6666666.670881.peg.1209 | -
5 10 Methylenetetrahydrofolate 3 methyl 2 oxobutanoate hydroxymethyltransferase | H2O + 3-Methyl-2-oxobutanoate + 5-10-Methylenetetrahydrofolate ⇌ Tetrahydrofolate + 2-Dehydropantoate | c0pr | 2.1.2.11 | fig|6666666.670881.peg.2566 or fig|6666666.670881.peg.2027 or fig|6666666.670881.peg.1799 | -
pyruvate:pyruvate acetaldehydetransferase (decarboxylating) | 2 Pyruvate + H+ → CO2 + ALCTT | c0pr | 2.2.1.6 | - | -
2,3-Dihydroxy-3-methylbutanoate:NADP+ oxidoreductase (isomerizing) | H+ + NADPH + ALCTT → NADP + 2,3-Dihydroxy-isovalerate | c0pr | 1.1.1.86 | unknown gene | -
2,3-Dihydroxy-3-methylbutanoate hydro-lyase | 2,3-Dihydroxy-isovalerate → 3-Methyl-2-oxobutanoate + H2O | c0pr | 4.2.1.9 | fig|6666666.670881.peg.1139 | -